Lactobacillus_SEED_model (zimmmermann-kogadeeva-group/GEMsembler): Lysine degradation
Organism: Lactiplantibacillus plantarum WCFS1
3 reactions and 2 genes.
The model file names no subsystems; reactions are grouped by the subsystem or pathway that their identifiers have in BiGG, VMH, KEGG or MetaCyc, so a group may be only a fragment of its pathway.

reaction | equation | compartment | EC | gene rule | PMID
L-3-Aminobutyryl-CoA ammonia-lyase | L-3-Aminobutyryl-CoA ⇌ NH3 + H+ + Crotonyl-CoA | cytosol_0 | 4.3.1.14 | lp_2776 | -
6-Amino-2-oxohexanoate cyclation | 2-Oxo-6-aminocaproate → H2O + H+ + delta1-Piperideine-2-carboxylate | cytosol_0 | - | unknown gene | -
N2 D 1 carboxylethyl L lysine NADP plus oxidoreductase L lysine forming | H2O + NADP + Lysopine ⇌ NADPH + Pyruvate + L-Lysine + H+ | cytosol_0 | 1.5.1.16 | lp_0561 | -